KBase model GCF_000024985.1: Phenylalanine metabolism
Organism: Sphaerobacter thermophilus DSM 20745
3 reactions and 6 genes.
The model file names no subsystems; reactions are grouped by the subsystem or pathway that their identifiers have in BiGG, VMH, KEGG or MetaCyc, so a group may be only a fragment of its pathway.

1. 2-phenylacetamide amidohydrolase, EC 3.5.1.4
   H2O + H+ + 2-Phenylacetamide <-> NH3 + PACT  (cytosol)
   Genes: STHE_RS01255

2. (S)-3-hydroxyacyl-CoA:NAD+ oxidoreductase, EC 1.1.1.157, 1.1.1.35
   NAD + 4 H+ + (3S)-3-Hydroxyadipyl-CoA <-> NADH + 3-Oxoadipyl-CoA  (cytosol)
   Genes: STHE_RS07440 and STHE_RS14650 and STHE_RS01260

3. L-Phenylalanine:2-oxoglutarate aminotransferase, EC 2.6.1.1, 2.6.1.5, 2.6.1.57
   2-Oxoglutarate + L-Phenylalanine <-> L-Glutamate + Phenylpyruvate  (cytosol)
   Genes: STHE_RS15360 or STHE_RS02135